One subsystem of AGORA2 Pseudomonas putida BIRD 1, a genome-scale metabolic model of Pseudomonas putida BIRD 1, version 2.01: 15 reactions and 11 genes.
Reactions are grouped by the subsystem they have in other AGORA2 strains.

1. 8-amino-7-oxononanoate synthase, EC 2.3.1.47
   L-alanine + H+ + Pimeloyl-CoA ⇌ 8-Amino-7-oxononanoate + CO2 + CoA  (cytoplasm)

2. adenosylmethionine-8-amino-7-oxononanoate transaminase, EC 2.6.1.62
   8-Amino-7-oxononanoate + S-Adenosyl-L-methionine ⇌ S-Adenosyl-4-methylthio-2-oxobutanoate + 7,8-Diaminononanoate  (cytoplasm)
   Genes: 931281.3.3118.peg or 931281.3.3503.peg or 931281.3.4813.peg

3. dethiobiotin synthase, EC 6.3.3.3
   ATP + CO2 + 7,8-Diaminononanoate → ADP + Dethiobiotin + 3 H+ + phosphate  (cytoplasm)
   Genes: 931281.3.409.peg

4. Biotin synthase, EC 2.8.1.6
   S-Adenosyl-L-methionine + Dethiobiotin + Sulfur → Biotin + 5-Deoxyadenosine + H+ + L-methionine  (cytoplasm)
   Genes: 931281.3.405.peg

5. biotin-carboxyl-carrier-protein:carbon-dioxide ligase (ADP-forming)
   Holocarboxylase (biotin covalent bound to Lys residue of apoC) + ATP + Bicarbonate → ADP + Carboxybiotin-carboxyl-carrier protein + H+ + phosphate  (cytoplasm)
   Genes: PPUBIRD1_RS02365 and unknown gene and PPUBIRD1_RS03060 and PPUBIRD1_RS03065

6. Malonyl-CoA methyltransferase BioC, EC 2.1.1.197
   S-Adenosyl-L-methionine + Malonyl-CoA → S-Adenosyl-L-homocysteine + Malonyl-CoA methyl ester  (cytoplasm)

7. Malonyl-CoA condensation catalyzed by FabH
   H+ + Malonyl-[acyl-carrier protein] + Malonyl-CoA methyl ester → 3-ketoglutaryl-ACP methyl ester + CO2 + CoA  (cytoplasm)

8. 3-ketoacyl-ACP-reductase (FabG)
   3-ketoglutaryl-ACP methyl ester + H+ + NADPH → 3-hydroxyglutaryl-ACP methyl ester + NADP+  (cytoplasm)

9. 3-hydroxyacyl-ACP-dehydratase (FabZ)
   3-hydroxyglutaryl-ACP methyl ester → Enoylglutaryl-ACP methyl ester + H2O  (cytoplasm)

10. Enoyl-ACP-reductase (FabI)
   Enoylglutaryl-ACP methyl ester + H+ + NADPH → Glutaryl-ACP methyl ester + NADP+  (cytoplasm)

11. Glutaryl-ACP condensation catalyzed by FabB or FabF
   Glutaryl-ACP methyl ester + H+ + Malonyl-[acyl-carrier protein] → 3-ketopimeloyl-ACP methyl ester + acyl carrier protein + CO2  (cytoplasm)

12. 3-ketoacyl-ACP-reductase (FabG)
   3-ketopimeloyl-ACP methyl ester + H+ + NADPH → 3-hydroxypimeloyl-ACP methyl ester + NADP+  (cytoplasm)

13. 3-hydroxyacyl-ACP-dehydratase (FabZ)
   3-hydroxypimeloyl-ACP methyl ester → Enoylpimeloyl-ACP methyl ester + H2O  (cytoplasm)

14. Enoyl-ACP-reductase (FabI)
   Enoylpimeloyl-ACP methyl ester + H+ + NADPH → NADP+ + Pimeloyl-ACP methyl ester  (cytoplasm)

15. Cleavage of ester from pimeloyl-ACP methyl ester (BioH), EC 3.1.1.85
   H2O + Pimeloyl-ACP methyl ester → H+ + methanol + Pimeloyl-ACP  (cytoplasm)
   Genes: 931281.3.1918_4.peg or 931281.3.3063_5.peg or 931281.3.407_5.peg

Subsystem: Biotin metabolism